Ubiquinone and other terpenoid-quinone biosynthesis in Lacticaseibacillus saniviri JCM 17471 = DSM 24301
Subsystem of Lactobacillus saniviri JCM 17471 = DSM 24301 (Tjmoutinho/Lactobacillus), a genome-scale metabolic model of Lacticaseibacillus saniviri JCM 17471 = DSM 24301. It holds 7 reactions and 3 genes.
The model file names no subsystems; reactions are grouped by the subsystem or pathway that their identifiers have in BiGG, VMH, KEGG or MetaCyc, so a group may be only a fragment of its pathway.

1. L-Tyrosine:2-oxoglutarate aminotransferase, EC 2.6.1.1, 2.6.1.5, 2.6.1.57
   2-Oxoglutarate + L-Tyrosine <-> L-Glutamate + p-hydroxyphenylpyruvate  (cytosol)
   Genes: (1293598_._3_._peg_._715 or 1293598_._3_._peg_._85) or 1293598_._3_._peg_._3231

2. all-trans-octaprenyl-diphosphate:4-hydroxybenzoate 3-octaprenyltransferase, EC 2.5.1.-, 2.5.1.39
   4-Hydroxybenzoate + Farnesylfarnesylgeraniol -> PPi + H+ + 3-Octaprenyl-4-hydroxybenzoate  (cytosol)

3. 3-octaprenyl-4-hydroxybenzoate carboxy-lyase, EC 4.1.1.-
   H+ + 3-Octaprenyl-4-hydroxybenzoate -> CO2 + 2-Octaprenylphenol  (cytosol)

4. rxn03397_c, EC 2.1.1.201
   S-Adenosyl-L-methionine + 2-Octaprenyl-6-methoxy-1,4-benzoquinone -> S-Adenosyl-homocysteine + H+ + 2-Octaprenyl-3-methyl-6-methoxy-1,4-benzoquinone  (cytosol)

5. 2-Octaprenyl-3-methyl-6-methoxy-1,4-benzoquinone ,NADPH2:oxygen oxidoreductase, EC 1.14.13.-
   NADPH + O2 + H+ + 2-Octaprenyl-3-methyl-6-methoxy-1,4-benzoquinone -> H2O + NADP + 2-Octaprenyl-3-methyl-5-hydroxy-6-methoxy-1,4-benzoquinone  (cytosol)

6. 3-demethylubiquinone-9 3-o-methyltransferase, EC 2.1.1.64
   S-Adenosyl-L-methionine + 2-Octaprenyl-3-methyl-5-hydroxy-6-methoxy-1,4-benzoquinone -> S-Adenosyl-homocysteine + H+ + Ubiquinone-8  (cytosol)

7. S-adenosyl-L-methionine:3-(all-trans-octaprenyl)benzene-1,2-diol 2-O-methyltransferase, EC 2.1.1.222
   S-Adenosyl-L-methionine + 2-Octaprenyl-6-hydroxyphenol -> S-Adenosyl-homocysteine + H+ + 2-Octaprenyl-6-methoxyphenol  (cytosol)

Genes: 1293598_._3_._peg_._715, 1293598_._3_._peg_._85, 1293598_._3_._peg_._3231